Propanoate metabolism in Mycoplasmoides gallisepticum str. R(low)
Subsystem of KBase model GCF_000092585.1, a genome-scale metabolic model of Mycoplasmoides gallisepticum str. R(low). It holds 3 reactions and 2 genes.
The model file names no subsystems; reactions are grouped by the subsystem or pathway that their identifiers have in BiGG, VMH, KEGG or MetaCyc, so a group may be only a fragment of its pathway.

reaction | equation | compartment | EC | gene rule | PMID
rxn00985_c0: ATP:propanoate phosphotransferase | ATP + Propionate <=> ADP + Propionyl phosphate | cytosol | 2.7.2.1, 2.7.2.15 | MGA_RS02775 | -
rxn00670_c0: propanoyl-CoA:phosphate propanoyltransferase | Phosphate + Propionyl-CoA <=> CoA + Propionyl phosphate | cytosol | 2.3.1.-, 2.3.1.222, 2.3.1.8 | MGA_RS03480 | -
rxn04794_c0: propanoyl-CoA:formate C-propanoyltransferase | CoA + 2-Oxobutyrate => Formate + Propionyl-CoA | cytosol | 2.3.1.-, 2.3.1.54 | - | -